Gut microbiome atlas model msp_0774: Tryptophan metabolism
Organism: Prevotella sp. CAG:1058 (metagenomic species pangenome msp_0774)
5 reactions.
The model file names no subsystems; reactions are grouped by the subsystem or pathway that their identifiers have in BiGG, VMH, KEGG or MetaCyc, so a group may be only a fragment of its pathway.

1. L-Tryotophan indole-lyase (deaminating) (rxn00473), EC 4.1.99.1
   H2O + L-Tryptophan => NH3 + Pyruvate + indol  (cytosol)

2. N-Formylanthranilate amidohydrolase (rxn00729), EC 3.5.1.9
   H2O + Formylanthranilate <=> Formate + H+ + Anthranilate  (cytosol)

3. N-Formyl-L-kynurenine amidohydrolase (rxn01437), EC 3.5.1.9
   H2O + N-Formylkynurenine <=> Formate + H+ + L-Kynurenine  (cytosol)

4. Aryl-formylamine amidohydrolase (rxn03362), EC 3.5.1.9
   H2O + 5-Hydroxy-N-formylkynurenine <=> Formate + H+ + 5-Hydroxykynurenine  (cytosol)

5. 3-Indoleacetonitrile aminohydrolase (rxn02219), EC 3.5.5.1
   2 H2O + 3-Indoleacetonitrile <=> NH3 + Indoleacetate  (cytosol)